GCA_001025215.1 (dienerlab/2026_strain_course): L-arginine degradation X (arginine monooxygenase pathway)
Organism: an organism or community that the file does not name
8 reactions and 1 gene.

reaction | equation | compartment | EC | gene rule | PMID
Acetamide amidohydrolase | H2O + Acetamide -> NH3 + Acetate | cytosol | 3.5.1.4 | AP012330_1_1597 | -
2-phenylacetamide amidohydrolase | H2O + H+ + 2-Phenylacetamide -> NH3 + PACT | cytosol | 3.5.1.4 | AP012330_1_1597 | -
Indole-3-acetamide amidohydrolase | H2O + Indole-3-acetamide -> NH3 + Indoleacetate | cytosol | 3.5.1.4 | AP012330_1_1597 | -
4-Guanidinobutanamide amidohydrolase | H2O + 4-Guanidinobutanamide -> NH3 + 4-Guanidinobutanoate | cytosol | 3.5.1.4 | AP012330_1_1597 | -
AMID5 | H2O + Acrylamide -> NH3 + Acrylate | cytosol | 3.5.1.4 | AP012330_1_1597 | -
Acylamide aminohydrolase | H2O + Benzamide -> NH3 + Benzoate | cytosol | 3.5.1.4 | AP012330_1_1597 | -
Monocarboxylic acid amide amidohydrolase | H2O + Monocarboxylic acid amide -> NH3 + Carboxylic acid | cytosol | 3.5.1.4 | AP012330_1_1597 | -
Nicotinamidase | H2O + Nicotinamide -> NH3 + Niacin | cytosol | 3.5.1.4 | AP012330_1_1597 | -